A KEGG organism pathway
Organism: Bacillus sp. R45 (Prokaryotes > Bacteria > Bacilli > Bacillus)
The steps and any description are KEGG's general ones. This genome's genes are matched to them by orthology.
Only part of this genome's gene assignments is listed here.

## Reactions
- L-Tyrosine <=> 3-(4-Hydroxyphenyl)pyruvate. L-Tyrosine + 2-Oxoglutarate <=> 3-(4-Hydroxyphenyl)pyruvate + L-Glutamate (R00734, EC 2.6.1.9). Catalysed by histidinol-phosphate aminotransferase: hisC (L3V45_10935).

The pathway described above: Novobiocin biosynthesis - Bacillus sp. R45
KEGG pathway bacx00401
Class: Metabolism > Biosynthesis of other secondary metabolites
